Galactose metabolism in Fusobacterium periodonticum (metagenomic species pangenome msp_1783)
Subsystem of Gut microbiome atlas model msp_1783, a genome-scale metabolic model of Fusobacterium periodonticum (metagenomic species pangenome msp_1783). It holds 8 reactions.
The model file names no subsystems; reactions are grouped by the subsystem or pathway that their identifiers have in BiGG, VMH, KEGG or MetaCyc, so a group may be only a fragment of its pathway.

- UDP-glucose ⇌ UDP-galactose in the cytosol. UDPglucose 4-epimerase (EC 5.1.3.2), no gene assigned.
- UDP-galactose ⇌ UDP-D-galacto-1,4-furanose in the cytosol. UDP-D-galactopyranose furanomutase (EC 5.4.99.9), no gene assigned.
- UDP-glucose + D-Galactose 1-phosphate ⇌ UDP-galactose + Glucose-1-phosphate in the cytosol. UDPglucose:alpha-D-galactose-1-phosphate uridylyltransferase (EC 2.7.7.12), no gene assigned.
- ATP + Galactose → ADP + D-Galactose 1-phosphate in the cytosol. ATP:D-galactose 1-phosphotransferase (EC 2.7.1.6), no gene assigned.
- ATP + D-Tagatose 6-phosphate → ADP + D-Tagatose 1,6-biphosphate in the cytosol. ATP:D-tagatose-6-phosphate 1-phosphotransferase (EC 2.7.1.11, 2.7.1.144, 2.7.1.145, 2.7.1.56), no gene assigned.
- ITP + D-Tagatose 6-phosphate ⇌ IDP + D-Tagatose 1,6-biphosphate in the cytosol. ITP:D-Tagatose 6-phosphate 1-phosphotransferase (EC 2.7.1.11), no gene assigned.
- CTP + D-Tagatose 6-phosphate → CDP + D-Tagatose 1,6-biphosphate in the cytosol. CTP:D-Tagatose 6-phosphate 1-phosphotransferase (EC 2.7.1.11), no gene assigned.
- UTP + D-Tagatose 6-phosphate → UDP + D-Tagatose 1,6-biphosphate in the cytosol. UTP:D-Tagatose 6-phosphate 1-phosphotransferase (EC 2.7.1.11), no gene assigned.